One subsystem of Lactobacillus salivarius strain CCuG38008 (Tjmoutinho/Lactobacillus), a genome-scale metabolic model of Ligilactobacillus salivarius: 12 reactions and 13 genes.
The model file names no subsystems; reactions are grouped by the subsystem or pathway that their identifiers have in BiGG, VMH, KEGG or MetaCyc, so a group may be only a fragment of its pathway.

- UTP + D-Tagatose 6-phosphate ⇌ UDP + H+ + D-Tagatose 1,6-biphosphate in the cytosol. UTP:D-Tagatose 6-phosphate 1-phosphotransferase (EC 2.7.1.11), encoded by 1624__SBML_DOTASBML_DOT__peg_._1396 or 1624__SBML_DOTASBML_DOT__peg_._267.
- CTP + D-Tagatose 6-phosphate ⇌ H+ + CDP + D-Tagatose 1,6-biphosphate in the cytosol. CTP:D-Tagatose 6-phosphate 1-phosphotransferase (EC 2.7.1.11), encoded by 1624__SBML_DOTASBML_DOT__peg_._1396 or 1624__SBML_DOTASBML_DOT__peg_._267.
- ATP + D-Tagatose 6-phosphate ⇌ ADP + H+ + D-Tagatose 1,6-biphosphate in the cytosol. ATP:D-tagatose-6-phosphate 1-phosphotransferase (EC 2.7.1.11, 2.7.1.144, 2.7.1.56), encoded by 1624__SBML_DOTASBML_DOT__peg_._1905 or 1624__SBML_DOTASBML_DOT__peg_._617 or (1624__SBML_DOTASBML_DOT__peg_._1396 or 1624__SBML_DOTASBML_DOT__peg_._267) or 1624__SBML_DOTASBML_DOT__peg_._138.
- ITP + D-Tagatose 6-phosphate ⇌ H+ + IDP + D-Tagatose 1,6-biphosphate in the cytosol. ITP:D-Tagatose 6-phosphate 1-phosphotransferase (EC 2.7.1.11), encoded by 1624__SBML_DOTASBML_DOT__peg_._1396 or 1624__SBML_DOTASBML_DOT__peg_._267.
- UDP-glucose ⇌ UDP-galactose in the cytosol. UDPglucose 4-epimerase (EC 5.1.3.2), encoded by 1624__SBML_DOTASBML_DOT__peg_._1246 or 1624__SBML_DOTASBML_DOT__peg_._139 or 1624__SBML_DOTASBML_DOT__peg_._714.
- UDP-galactose ⇌ UDP-D-galacto-1,4-furanose in the cytosol. UDP-D-galactopyranose furanomutase (EC 5.4.99.9), encoded by 1624__SBML_DOTASBML_DOT__peg_._1297.
- UTP + D-Galactose 1-phosphate ⇌ PPi + UDP-galactose in the cytosol. UTP:alpha-D-galactose-1-phosphate uridylyltransferase (EC 2.7.7.10), encoded by 1624__SBML_DOTASBML_DOT__peg_._140 or 1624__SBML_DOTASBML_DOT__peg_._784.
- H2O + Stachyose → Galactose + Melitose in the cytosol. a-galactosidase (stachyose) (EC 3.2.1.22), encoded by 1624__SBML_DOTASBML_DOT__peg_._141 or 1624__SBML_DOTASBML_DOT__peg_._759.
- H2O + Melibiose ⇌ D-Glucose + Galactose in the cytosol. melibiose galactohydrolase (EC 3.2.1.22), encoded by 1624__SBML_DOTASBML_DOT__peg_._141 or 1624__SBML_DOTASBML_DOT__peg_._759.
- ATP + Galactose ⇌ ADP + H+ + D-Galactose 1-phosphate in the cytosol. ATP:D-galactose 1-phosphotransferase (EC 2.7.1.6), encoded by 1624__SBML_DOTASBML_DOT__peg_._138.
- H2O + Melitose → Sucrose + Galactose in the cytosol. Raffinose galactohydrolase (EC 3.2.1.22), encoded by 1624__SBML_DOTASBML_DOT__peg_._141 or 1624__SBML_DOTASBML_DOT__peg_._759.
- H2O + Manninotriose → Galactose + Melibiose in the cytosol. rxn03838 (EC 3.2.1.22), encoded by 1624__SBML_DOTASBML_DOT__peg_._141 or 1624__SBML_DOTASBML_DOT__peg_._759.

Subsystem: Galactose metabolism